output_orthofinder_from_CFT073 (PaulineGHG/aucomana): UDP-N-acetylmuramoyl-pentapeptide biosynthesis II (lysine-containing)
Organism: an organism or community that the file does not name
6 reactions and 7 genes.

reaction | equation | compartment | EC | gene rule | PMID
D-alanine--D-alanine ligase B | 2 D-alanine + ATP -> H+ + D-alanyl-D-alanine + phosphate + ADP | cytosol | - | (LF82_0456) or (LF82_0455) | -
Glutamate racemase | L-glutamate <-> D-glutamate | cytosol | - | LF82_1422 | -
UDP-N-acetylmuramoylalanine--D-glutamate ligase | UDP-N-acetyl-α-D-muramoyl-L-alanine + ATP + D-glutamate -> UDP-N-acetyl-α-D-muramoyl-L-alanyl-D-glutamate + phosphate + ADP + H+ | cytosol | - | LF82_1418 | -
UDP-N-acetylglucosamine 1-carboxyvinyltransferase | UDP-N-acetyl-α-D-glucosamine + phosphoenolpyruvate -> UDP-N-acetyl-α-D-glucosamine-enolpyruvate + phosphate | cytosol | - | LF82_1415 | -
UDP-N-acetylenolpyruvoylglucosamine reductase | H+ + NADPH + UDP-N-acetyl-α-D-glucosamine-enolpyruvate -> NADP+ + UDP-N-acetyl-α-D-muramate | cytosol | - | LF82_1416 | -
UDP-N-acetylmuramate--alanine ligase | L-alanine + ATP + UDP-N-acetyl-α-D-muramate -> H+ + UDP-N-acetyl-α-D-muramoyl-L-alanine + phosphate + ADP | cytosol | - | LF82_1417 | -